# Microbial metabolism in diverse environments - Actinoalloteichus sp. AHMU CJ021
KEGG pathway acta01120
Organism: Actinoalloteichus sp. AHMU CJ021 (Prokaryotes > Bacteria > Actinomycetota > Actinoalloteichus)
Derived from the reference map by orthology, which does not show that the pathway is active here.
Only part of this genome's gene assignments is listed here.
Class: Pathway map

Ectoine biosynthesis, aspartate => ectoine (module M00033, complete in this genome)
1. L-Aspartate <=> 4-Phospho-L-aspartate. ATP + L-Aspartate <=> ADP + 4-Phospho-L-aspartate (R00480, EC 2.7.2.4). Catalysed by aspartate kinase: C1701_09870.
2. 4-Phospho-L-aspartate <=> L-Aspartate 4-semialdehyde. L-Aspartate 4-semialdehyde + Orthophosphate + NADP+ <=> 4-Phospho-L-aspartate + NADPH + H+ (R02291, EC 1.2.1.11). Catalysed by aspartate-semialdehyde dehydrogenase: C1701_09865.
3. L-Aspartate 4-semialdehyde <=> L-2,4-Diaminobutanoate. L-Glutamate + L-Aspartate 4-semialdehyde <=> 2-Oxoglutarate + L-2,4-Diaminobutanoate (R06977, EC 2.6.1.76). Catalysed by diaminobutyrate-2-oxoglutarate transaminase: ectB (C1701_09165).
4. L-2,4-Diaminobutanoate <=> N(gamma)-Acetyldiaminobutyrate. L-2,4-Diaminobutanoate + Acetyl-CoA <=> N(gamma)-Acetyldiaminobutyrate + CoA (R06978, EC 2.3.1.178). Catalysed by L-2,4-diaminobutyric acid acetyltransferase: ectA (C1701_09170).
5. N(gamma)-Acetyldiaminobutyrate <=> Ectoine. N(gamma)-Acetyldiaminobutyrate <=> H2O + Ectoine (R06979, EC 4.2.1.108). Catalysed by L-ectoine synthase: ectC (C1701_09160).

Methylcitrate cycle (module M00982, complete in this genome)
1. Oxaloacetate + Propanoyl-CoA <=> 2-Methylcitrate. 2-Methylcitrate + CoA <=> Propanoyl-CoA + Oxaloacetate + H2O (R00931, EC 2.3.3.5). Catalysed by 2-methylcitrate synthase: C1701_00835.
2. 2-Methylcitrate <=> 2-Methyl-trans-aconitate. Reaction R11263.
3. 2-Methyl-trans-aconitate <=> (Z)-But-2-ene-1,2,3-tricarboxylate (R11264, EC 5.3.3.-). Catalysed by 2-methylaconitate isomerase: C1701_17340.
4. (Z)-But-2-ene-1,2,3-tricarboxylate <=> (2S,3R)-3-Hydroxybutane-1,2,3-tricarboxylate. (2S,3R)-3-Hydroxybutane-1,2,3-tricarboxylate <=> (Z)-But-2-ene-1,2,3-tricarboxylate + H2O (R04425, EC 4.2.1.99). Catalysed by aconitate hydratase A / 2-methylisocitrate dehydratase: acnA (C1701_22065).
5. (2S,3R)-3-Hydroxybutane-1,2,3-tricarboxylate <=> Succinate. (2S,3R)-3-Hydroxybutane-1,2,3-tricarboxylate <=> Pyruvate + Succinate (R00409, EC 4.1.3.30). Catalysed by isocitrate/methylisocitrate lyase: C1701_01430; methylisocitrate lyase: prpB (C1701_00830).
6. Succinate <=> Fumarate. Quinone + Succinate <=> Hydroquinone + Fumarate (R02164, EC 1.3.5.1). Catalysed by succinate dehydrogenase flavoprotein subunit: sdhA (C1701_03420), C1701_14075; succinate dehydrogenase iron-sulfur subunit: C1701_03415, C1701_14070; succinate dehydrogenase cytochrome b subunit: C1701_03425, sdhC (C1701_14085); succinate dehydrogenase membrane anchor subunit: C1701_14080.
7. Fumarate <=> (S)-Malate. (S)-Malate <=> Fumarate + H2O (R01082, EC 4.2.1.2). Catalysed by fumarate hydratase, class II: aspA (C1701_07775).
8. (S)-Malate <=> Oxaloacetate. (S)-Malate + NAD+ <=> Oxaloacetate + NADH + H+ (R00342, EC 1.1.1.37). Catalysed by malate dehydrogenase: mdh (C1701_13925).

Pentose phosphate pathway, non-oxidative phase, fructose-6P => ribose-5P (module M00007, complete in this genome)
1. D-Fructose 6-phosphate + D-Glyceraldehyde 3-phosphate <=> D-Erythrose 4-phosphate + D-Xylulose 5-phosphate (R01067, EC 2.2.1.1). Catalysed by transketolase: C1701_20290.
2. D-Erythrose 4-phosphate + D-Fructose 6-phosphate <=> Sedoheptulose 7-phosphate + D-Glyceraldehyde 3-phosphate. Sedoheptulose 7-phosphate + D-Glyceraldehyde 3-phosphate <=> D-Erythrose 4-phosphate + D-Fructose 6-phosphate (R08575, EC 2.2.1.2). Catalysed by transaldolase: tal (C1701_20605).
3. Sedoheptulose 7-phosphate + D-Glyceraldehyde 3-phosphate <=> D-Ribose 5-phosphate + D-Xylulose 5-phosphate (R01641, EC 2.2.1.1). Catalysed by transketolase: C1701_20290.
4. D-Xylulose 5-phosphate <=> D-Ribulose 5-phosphate. D-Ribulose 5-phosphate <=> D-Xylulose 5-phosphate (R01529, EC 5.1.3.1). Catalysed by ribulose-phosphate 3-epimerase: rpe (C1701_03210).
5. D-Ribulose 5-phosphate <=> D-Ribose 5-phosphate. Reaction R01056.

Entner-Doudoroff pathway, glucose-6P => glyceraldehyde-3P + pyruvate (module M00008, complete in this genome)
1. beta-D-Glucose 6-phosphate <=> D-Glucono-1,5-lactone 6-phosphate. Reaction R02736.
2. D-Glucono-1,5-lactone 6-phosphate <=> 6-Phospho-D-gluconate. D-Glucono-1,5-lactone 6-phosphate + H2O <=> 6-Phospho-D-gluconate (R02035, EC 3.1.1.31). Catalysed by 6-phosphogluconolactonase: pgl (C1701_20585).
3. 6-Phospho-D-gluconate <=> 2-Dehydro-3-deoxy-6-phospho-D-gluconate. Reaction R02036.
4. 2-Dehydro-3-deoxy-6-phospho-D-gluconate <=> D-Glyceraldehyde 3-phosphate + Pyruvate (R05605, EC 4.1.2.14). Catalysed by 2-dehydro-3-deoxyphosphogluconate aldolase / (4S)-4-hydroxy-2-oxoglutarate aldolase: C1701_05125, C1701_21440, C1701_26810.

Reductive citrate cycle (Arnon-Buchanan cycle) (module M00173, partly present)
1. Acetyl-CoA <=> Pyruvate. 2 Reduced ferredoxin + Acetyl-CoA + CO2 + 2 H+ <=> 2 Oxidized ferredoxin + Pyruvate + CoA (R01196, EC 1.2.7.11). Catalysed by 2-oxoglutarate/2-oxoacid ferredoxin oxidoreductase subunit alpha: C1701_13065; 2-oxoglutarate/2-oxoacid ferredoxin oxidoreductase subunit beta: C1701_13060.
2. Pyruvate <=> Phosphoenolpyruvate. Reaction R00199 or R00206.
3. Phosphoenolpyruvate <=> Oxaloacetate. Reaction R00345.
  Alternative to steps 2-3: Pyruvate <=> Oxaloacetate. ATP + Pyruvate + HCO3- <=> ADP + Orthophosphate + Oxaloacetate (R00344, EC 6.4.1.1). Catalysed by pyruvate carboxylase: C1701_06265.
4. Oxaloacetate <=> (S)-Malate. Reaction R00342 (mdh), as in step 8 of module M00982.
5. (S)-Malate <=> Fumarate. Reaction R01082 (aspA), as in step 7 of module M00982.
6. Fumarate <=> Succinate. Reaction R02164 (sdhA, C1701_14075, C1701_03415, C1701_14070, C1701_03425, sdhC, C1701_14080), as in step 6 of module M00982.
7. Succinate <=> Succinyl-CoA. Reaction R00405.
8. Succinyl-CoA <=> 2-Oxoglutarate. 2 Reduced ferredoxin + Succinyl-CoA + CO2 + 2 H+ <=> 2 Oxidized ferredoxin + 2-Oxoglutarate + CoA (R01197, EC 1.2.7.11, 1.2.7.3). Catalysed by 2-oxoglutarate/2-oxoacid ferredoxin oxidoreductase subunit alpha: C1701_13065; 2-oxoglutarate/2-oxoacid ferredoxin oxidoreductase subunit beta: C1701_13060.
9. 2-Oxoglutarate <=> Isocitrate. Reaction R00267.
10. Isocitrate <=> cis-Aconitate. Isocitrate <=> cis-Aconitate + H2O (R01900, EC 4.2.1.3). Catalysed by aconitate hydratase: acnA.
11. cis-Aconitate <=> Citrate. Citrate <=> cis-Aconitate + H2O (R01325, EC 4.2.1.3). Catalysed by aconitate hydratase: acnA.
12. Citrate <=> (3S)-Citryl-CoA. Reaction R01322.
13. (3S)-Citryl-CoA <=> Oxaloacetate + Acetyl-CoA. Reaction R00354.

Pentose phosphate pathway (Pentose phosphate cycle) (module M00004, partly present)
1. beta-D-Glucose 6-phosphate <=> D-Glucono-1,5-lactone 6-phosphate. Reaction R02736 or R10907.
2. D-Glucono-1,5-lactone 6-phosphate <=> 6-Phospho-D-gluconate. Reaction R02035 (pgl), as in step 2 of module M00008.
3. 6-Phospho-D-gluconate <=> D-Ribulose 5-phosphate. 6-Phospho-D-gluconate + NADP+ <=> D-Ribulose 5-phosphate + CO2 + NADPH + H+ (R01528, EC 1.1.1.44). Catalysed by 6-phosphogluconate dehydrogenase: C1701_03835. Alternatively: 6-Phospho-D-gluconate + NAD+ <=> D-Ribulose 5-phosphate + CO2 + NADH + H+ (R10221, EC 1.1.1.343). Catalysed by 6-phosphogluconate dehydrogenase: C1701_03835.
4. D-Ribulose 5-phosphate <=> D-Xylulose 5-phosphate. Reaction R01529 (rpe), as in step 4 of module M00007.
5. From the product of step 3: D-Ribulose 5-phosphate <=> D-Ribose 5-phosphate. Reaction R01056.
6. D-Ribose 5-phosphate + D-Xylulose 5-phosphate <=> Sedoheptulose 7-phosphate + D-Glyceraldehyde 3-phosphate. Reaction R01641 (C1701_20290), as in step 3 of module M00007.
7. Sedoheptulose 7-phosphate + D-Glyceraldehyde 3-phosphate <=> D-Erythrose 4-phosphate + D-Fructose 6-phosphate. Reaction R08575 (tal), as in step 2 of module M00007.
8. D-Erythrose 4-phosphate + D-Xylulose 5-phosphate <=> D-Fructose 6-phosphate + D-Glyceraldehyde 3-phosphate. Reaction R01067 (C1701_20290), as in step 1 of module M00007.
9. D-Fructose 6-phosphate <=> alpha-D-Glucose 6-phosphate. Reaction R13199.
10. alpha-D-Glucose 6-phosphate <=> beta-D-Glucose 6-phosphate. Reaction R02739.

Reductive pentose phosphate cycle (Calvin cycle) (module M00165, partly present)
1. CO2 + D-Ribulose 1,5-bisphosphate <=> 3-Phospho-D-glycerate. Reaction R00024.
2. 3-Phospho-D-glycerate <=> 3-Phospho-D-glyceroyl phosphate. ATP + 3-Phospho-D-glycerate <=> ADP + 3-Phospho-D-glyceroyl phosphate (R01512, EC 2.7.2.3). Catalysed by phosphoglycerate kinase: pgk (C1701_20555), pgk (C1701_23180).
3. 3-Phospho-D-glyceroyl phosphate <=> D-Glyceraldehyde 3-phosphate. D-Glyceraldehyde 3-phosphate + Orthophosphate + NAD+ <=> 3-Phospho-D-glyceroyl phosphate + NADH + H+ (R01061, EC 1.2.1.12). Catalysed by glyceraldehyde 3-phosphate dehydrogenase (phosphorylating): gap (C1701_20550).
4. D-Glyceraldehyde 3-phosphate <=> Glycerone phosphate. Reaction R01015.
5. D-Glyceraldehyde 3-phosphate + Glycerone phosphate <=> D-Fructose 1,6-bisphosphate. Reaction R01068.
6. D-Fructose 1,6-bisphosphate <=> D-Fructose 6-phosphate. D-Fructose 1,6-bisphosphate + H2O <=> D-Fructose 6-phosphate + Orthophosphate (R00762, EC 3.1.3.11). Catalysed by fructose-1,6-bisphosphatase II: glpX (C1701_07760).
7. D-Fructose 6-phosphate + D-Glyceraldehyde 3-phosphate <=> D-Erythrose 4-phosphate + D-Xylulose 5-phosphate. Reaction R01067 (C1701_20290), as in step 1 of module M00007.
8. D-Erythrose 4-phosphate + Glycerone phosphate <=> Sedoheptulose 1,7-bisphosphate. Reaction R01829.
9. From the product of step 7: D-Erythrose 4-phosphate + D-Fructose 6-phosphate <=> Sedoheptulose 7-phosphate + D-Glyceraldehyde 3-phosphate. Reaction R08575 (tal), as in step 2 of module M00007.
10. From the product of step 8: Sedoheptulose 1,7-bisphosphate <=> Sedoheptulose 7-phosphate. Reaction R01845.
11. Sedoheptulose 7-phosphate + D-Glyceraldehyde 3-phosphate <=> D-Ribose 5-phosphate + D-Xylulose 5-phosphate. Reaction R01641 (C1701_20290), as in step 3 of module M00007.
12. D-Ribose 5-phosphate <=> D-Ribulose 5-phosphate. Reaction R01056.
13. From the product of step 11: D-Xylulose 5-phosphate <=> D-Ribulose 5-phosphate. Reaction R01529 (rpe), as in step 4 of module M00007.
14. D-Ribulose 5-phosphate <=> D-Ribulose 1,5-bisphosphate. Reaction R01523.

Phenylacetate degradation, phenylaxetate => acetyl-CoA/succinyl-CoA (module M00878, partly present)
1. Phenylacetic acid <=> Phenylacetyl-CoA. Reaction R02539.
2. Phenylacetyl-CoA <=> 2-(1,2-Epoxy-1,2-dihydrophenyl)acetyl-CoA. Phenylacetyl-CoA + Oxygen + NADPH + H+ <=> 2-(1,2-Epoxy-1,2-dihydrophenyl)acetyl-CoA + H2O + NADP+ (R09838, EC 1.14.13.149). Catalysed by ring-1,2-phenylacetyl-CoA epoxidase subunit PaaC: paaI (C1701_02995); ring-1,2-phenylacetyl-CoA epoxidase subunit PaaD: paaJ (C1701_02990); ring-1,2-phenylacetyl-CoA epoxidase subunit PaaE: paaK (C1701_02985).
3. 2-(1,2-Epoxy-1,2-dihydrophenyl)acetyl-CoA <=> 2-Oxepin-2(3H)-ylideneacetyl-CoA (R09837, EC 5.3.3.18). Catalysed by 2-(1,2-epoxy-1,2-dihydrophenyl)acetyl-CoA isomerase: C1701_07505.
4. 2-Oxepin-2(3H)-ylideneacetyl-CoA <=> 3-Oxo-5,6-dehydrosuberyl-CoA semialdehyde. 2-Oxepin-2(3H)-ylideneacetyl-CoA + H2O <=> 3-Oxo-5,6-dehydrosuberyl-CoA semialdehyde (R09836, EC 3.3.2.12). Catalysed by oxepin-CoA hydrolase / 3-oxo-5,6-dehydrosuberyl-CoA semialdehyde dehydrogenase: C1701_03010.
5. 3-Oxo-5,6-dehydrosuberyl-CoA semialdehyde <=> 3-Oxo-5,6-dehydrosuberyl-CoA. 3-Oxo-5,6-dehydrosuberyl-CoA semialdehyde + NADP+ + H2O <=> 3-Oxo-5,6-dehydrosuberyl-CoA + NADPH + H+ (R09820, EC 1.2.1.91). Catalysed by oxepin-CoA hydrolase / 3-oxo-5,6-dehydrosuberyl-CoA semialdehyde dehydrogenase: C1701_03010.
6. 3-Oxo-5,6-dehydrosuberyl-CoA <=> 5-Carboxy-2-pentenoyl-CoA. 3-Oxo-5,6-dehydrosuberyl-CoA + CoA <=> 5-Carboxy-2-pentenoyl-CoA + Acetyl-CoA (R09839, EC 2.3.1.223). Catalysed by 2-(1,2-epoxy-1,2-dihydrophenyl)acetyl-CoA isomerase: C1701_07505.
7. 5-Carboxy-2-pentenoyl-CoA <=> (3S)-3-Hydroxyadipyl-CoA. 5-Carboxy-2-pentenoyl-CoA + H2O <=> (3S)-3-Hydroxyadipyl-CoA (R06942, EC 4.2.1.17). Catalysed by enoyl-CoA hydratase: C1701_00620, C1701_06630.
8. (3S)-3-Hydroxyadipyl-CoA <=> 3-Oxoadipyl-CoA. (3S)-3-Hydroxyadipyl-CoA + NAD+ <=> 3-Oxoadipyl-CoA + NADH + H+ (R06941, EC 1.1.1.157). Catalysed by 3-hydroxybutyryl-CoA dehydrogenase: C1701_00665, C1701_01140, C1701_26620.
9. 3-Oxoadipyl-CoA <=> Succinyl-CoA. Reaction R00829.

Further reactions
  Acetyl-CoA <=> Malonyl-CoA. ATP + Acetyl-CoA + HCO3- <=> ADP + Orthophosphate + Malonyl-CoA (R00742, EC 6.4.1.2). Catalysed by acetyl-CoA carboxylase, biotin carboxylase subunit: C1701_02350; acetyl-CoA carboxylase biotin carboxyl carrier protein: C1701_02355, C1701_14865; acetyl-CoA/propionyl-CoA/long-chain acyl-CoA carboxylase, biotin carboxylase, biotin carboxyl carrier protein: C1701_14455; acetyl-CoA/propionyl-CoA carboxylase carboxyl transferase subunit: C1701_06055.
  3-Hydroxypropionyl-CoA <=> Propenoyl-CoA. 3-Hydroxypropionyl-CoA <=> Propenoyl-CoA + H2O (R03045, EC 4.2.1.17). Catalysed by enoyl-CoA hydratase: C1701_00620, C1701_06630.
  Propanoyl-CoA <=> (S)-Methylmalonyl-CoA. ATP + Propanoyl-CoA + HCO3- <=> ADP + Orthophosphate + (S)-Methylmalonyl-CoA (R01859, EC 6.4.1.3). Catalysed by acetyl-CoA/propionyl-CoA/long-chain acyl-CoA carboxylase, biotin carboxylase, biotin carboxyl carrier protein: C1701_14455; acetyl-CoA/propionyl-CoA carboxylase carboxyl transferase subunit: C1701_06055; propionyl-CoA/long-chain acyl-CoA carboxylase carboxyl transferase subunit: C1701_14480; acyl-CoA carboxylase epsilon subunit: C1701_14475.
  (S)-Methylmalonyl-CoA <=> (R)-Methylmalonyl-CoA. (R)-Methylmalonyl-CoA <=> (S)-Methylmalonyl-CoA (R02765, EC 5.1.99.1). Catalysed by methylmalonyl-CoA/ethylmalonyl-CoA epimerase: mce (C1701_17835).
  (R)-Methylmalonyl-CoA <=> Succinyl-CoA (R00833, EC 5.4.99.2). Catalysed by methylmalonyl-CoA mutase, N-terminal domain: C1701_14265.
  Crotonoyl-CoA <=> (S)-3-Hydroxybutanoyl-CoA. (S)-3-Hydroxybutanoyl-CoA <=> Crotonoyl-CoA + H2O (R03026, EC 4.2.1.17). Catalysed by enoyl-CoA hydratase: C1701_00620, C1701_06630.
  Acetoacetyl-CoA <=> Acetyl-CoA. 2 Acetyl-CoA <=> CoA + Acetoacetyl-CoA (R00238, EC 2.3.1.9). Catalysed by acetyl-CoA C-acetyltransferase: C1701_01320, C1701_07900, C1701_16460, C1701_17845.
  (2S)-Ethylmalonyl-CoA <=> (2R)-Ethylmalonyl-CoA (R09979, EC 5.1.99.1). Catalysed by methylmalonyl-CoA/ethylmalonyl-CoA epimerase: mce.
  Oxaloacetate + Acetyl-CoA <=> Citrate. Citrate + CoA <=> Acetyl-CoA + H2O + Oxaloacetate (R00351, EC 2.3.3.1, 2.3.3.5). Catalysed by citrate synthase: C1701_08660, C1701_20990, C1701_20995; 2-methylcitrate synthase: C1701_00835.
  2-Oxoglutarate <=> L-Glutamate. L-Glutamate + NADP+ + H2O <=> 2-Oxoglutarate + Ammonia + NADPH + H+ (R00248, EC 1.4.1.13). Catalysed by glutamate synthase (NADPH) large chain: C1701_03890; glutamate synthase (NADPH) small chain: gltD (C1701_03885).
  5-Oxopentanoate <=> Glutarate. 5-Oxopentanoate + NAD+ + H2O <=> Glutarate + NADH + H+ (R02401, EC 1.2.1.20). Catalysed by succinate-semialdehyde dehydrogenase / glutarate-semialdehyde dehydrogenase: C1701_22200.
  Glycine <=> L-Serine. 5,10-Methylenetetrahydrofolate + Glycine + H2O <=> Tetrahydrofolate + L-Serine (R00945, EC 2.1.2.1). Catalysed by glycine hydroxymethyltransferase: glyA (C1701_03345), C1701_17630.
  D-Glycerate <=> 2-Phospho-D-glycerate. D-Glycerate + ATP <=> 2-Phospho-D-glycerate + ADP (R08572, EC 2.7.1.165). Catalysed by glycerate 2-kinase: C1701_05595.
  Acetate <=> Acetyl phosphate. ATP + Acetate <=> ADP + Acetyl phosphate (R00315, EC 2.7.2.1). Catalysed by acetate kinase: C1701_17395.
  Acetate <=> Acetyl-CoA. ATP + Acetate + CoA <=> AMP + Diphosphate + Acetyl-CoA (R00235, EC 6.2.1.1). Catalysed by acetyl-CoA synthetase: C1701_08685, acs (C1701_09670).
  5-Amino-6-(1-D-ribitylamino)uracil <=> 5-Amino-5-(4-hydroxybenzyl)-6-(D-ribitylimino)-5,6-dihydrouracil. 5-Amino-6-(1-D-ribitylamino)uracil + L-Tyrosine + S-Adenosyl-L-methionine <=> 5-Amino-5-(4-hydroxybenzyl)-6-(D-ribitylimino)-5,6-dihydrouracil + Iminoglycine + L-Methionine + 5'-Deoxyadenosine (R12161, EC 2.5.1.147). Catalysed by FO synthase: fbiC (C1701_18075).
  5-Amino-5-(4-hydroxybenzyl)-6-(D-ribitylimino)-5,6-dihydrouracil <=> 7,8-Didemethyl-8-hydroxy-5-deazariboflavin. 5-Amino-5-(4-hydroxybenzyl)-6-(D-ribitylimino)-5,6-dihydrouracil + S-Adenosyl-L-methionine <=> 7,8-Didemethyl-8-hydroxy-5-deazariboflavin + Ammonia + L-Methionine + 5'-Deoxyadenosine (R12162, EC 4.3.1.32). Catalysed by FO synthase: fbiC.
  (2S)-2-Phospholactate <=> (2S)-Lactyl-2-diphospho-5'-guanosine. (2S)-2-Phospholactate + GTP <=> (2S)-Lactyl-2-diphospho-5'-guanosine + Diphosphate (R09397, EC 2.7.7.68). Catalysed by 2-phospho-L-lactate/phosphoenolpyruvate guanylyltransferase: cofC (C1701_06365).
  Coenzyme F420-0 <=> Coenzyme F420-1. Coenzyme F420-0 + GTP + L-Glutamate <=> Coenzyme F420-1 + GDP + Orthophosphate (R09399, EC 6.3.2.31). Catalysed by dehydro coenzyme F420 reductase / coenzyme F420-0:L-glutamate ligase / coenzyme F420-1:gamma-L-glutamate ligase: C1701_14675.
  Coenzyme F420-1 <=> Coenzyme F420. Coenzyme F420-1 + GTP + L-Glutamate <=> Coenzyme F420 + GDP + Orthophosphate (R09400, EC 6.3.2.34). Catalysed by dehydro coenzyme F420 reductase / coenzyme F420-0:L-glutamate ligase / coenzyme F420-1:gamma-L-glutamate ligase: C1701_14675.
  Maleic acid <=> Fumarate (R01087, EC 5.2.1.1). Catalysed by maleate isomerase: C1701_22185.
  (2R)-3-Sulfolactate <=> 3-Sulfopyruvate. (2R)-3-Sulfolactate + NAD+ <=> 3-Sulfopyruvate + NADH + H+ (R07136, EC 1.1.1.37). Catalysed by malate dehydrogenase: mdh.
  3-Oxopropanoate <=> Acetyl-CoA. 3-Oxopropanoate + CoA + NAD+ <=> Acetyl-CoA + CO2 + NADH + H+ (R00705, EC 1.2.1.18, 1.2.1.27). Catalysed by malonate-semialdehyde dehydrogenase (acetylating) / methylmalonate-semialdehyde dehydrogenase: mmsA (C1701_00640).
  3-Oxopropanoate <=> Acetyl-CoA. 3-Oxopropanoate + CoA + NADP+ <=> Acetyl-CoA + CO2 + NADPH + H+ (R00706, EC 1.2.1.18). Catalysed by malonate-semialdehyde dehydrogenase (acetylating) / methylmalonate-semialdehyde dehydrogenase: mmsA.
  3'-Phosphoadenylyl sulfate <=> Sulfite. Thioredoxin + 3'-Phosphoadenylyl sulfate <=> Thioredoxin disulfide + Sulfite + Adenosine 3',5'-bisphosphate (R02021, EC 1.8.4.8). Catalysed by phosphoadenosine phosphosulfate reductase: C1701_22810.
  Nitrite <=> Ammonia. Ammonia + 3 NAD+ + 2 H2O <=> Nitrite + 3 NADH + 3 H+ (R00787, EC 1.7.1.15). Catalysed by nitrite reductase (NADH) small subunit: nirD (C1701_18050).
  Acetaldehyde <=> Acetate. Acetaldehyde + NAD+ + H2O <=> Acetate + NADH + H+ (R00710, EC 1.2.1.3). Catalysed by aldehyde dehydrogenase (NAD+): C1701_01315, C1701_14210.
  Acetaldehyde <=> Acetate. Acetaldehyde + NADP+ + H2O <=> Acetate + NADPH + H+ (R00711, EC 1.2.1.-). Catalysed by aldehyde dehydrogenase: C1701_19340.
  Glycolate <=> Glyoxylate. Glycolate + Oxygen <=> Glyoxylate + Hydrogen peroxide (R00475, EC 1.1.3.15). Catalysed by glycolate dehydrogenase FAD-linked subunit: C1701_11890.
  Glycolate <=> Glyoxylate. Glycolate + Acceptor <=> Glyoxylate + Reduced acceptor (R00476, EC 1.1.99.14). Catalysed by glycolate dehydrogenase FAD-linked subunit: C1701_11890.
  Fumarate + Acetoacetate <=> 4-Fumarylacetoacetate. Acetoacetate + Fumarate <=> 4-Fumarylacetoacetate + H2O (R01364, EC 3.7.1.2). Catalysed by fumarylacetoacetase: fahA (C1701_10370).
  (S)-Malate <=> Glyoxylate. (S)-Malate + CoA <=> Acetyl-CoA + H2O + Glyoxylate (R00472, EC 2.3.3.9). Catalysed by malate synthase: C1701_01425.
  Pyruvate <=> Phosphoenolpyruvate. ATP + Pyruvate <=> ADP + Phosphoenolpyruvate (R00200, EC 2.7.1.40). Catalysed by pyruvate kinase: pyk (C1701_03870).
  Phosphoenolpyruvate <=> 3-Phosphonopyruvate (R00661, EC 5.4.2.9). Catalysed by phosphoenolpyruvate phosphomutase: aepX (C1701_23200).
  Phosphoenolpyruvate <=> Enolpyruvoyl-2-diphospho-5'-guanosine. Phosphoenolpyruvate + GTP <=> Enolpyruvoyl-2-diphospho-5'-guanosine + Diphosphate (R12646, EC 2.7.7.105). Catalysed by 2-phospho-L-lactate/phosphoenolpyruvate guanylyltransferase: cofC.
  Dehydro coenzyme F420-0 <=> Coenzyme F420-0. Coenzyme F420-0 + FMN <=> Dehydro coenzyme F420-0 + Reduced FMN (R12720, EC 1.3.8.17). Catalysed by dehydro coenzyme F420 reductase / coenzyme F420-0:L-glutamate ligase / coenzyme F420-1:gamma-L-glutamate ligase: C1701_14675.
  Pyruvate <=> Acetyl-CoA. Pyruvate + CoA + NAD+ <=> Acetyl-CoA + CO2 + NADH + H+ (R00209, EC 1.2.1.104). Catalysed by pyruvate dehydrogenase E1 component subunit alpha: pdhA (C1701_21270); pyruvate dehydrogenase E1 component subunit beta: C1701_21265; pyruvate dehydrogenase E1 component: aceE (C1701_05950); dihydrolipoyl dehydrogenase: lpdA (C1701_05675), lpdA (C1701_20445); pyruvate dehydrogenase E2 component (dihydrolipoyllysine-residue acetyltransferase): sucB (C1701_05680), C1701_21260.
  Succinate semialdehyde <=> Succinate. Succinate semialdehyde + NAD+ + H2O <=> Succinate + NADH + H+ (R00713, EC 1.2.1.16). Catalysed by succinate-semialdehyde dehydrogenase / glutarate-semialdehyde dehydrogenase: C1701_22200.
  Succinate semialdehyde <=> Succinate. Succinate semialdehyde + NADP+ + H2O <=> Succinate + NADPH + H+ (R00714, EC 1.2.1.16, 1.2.1.79). Catalysed by succinate-semialdehyde dehydrogenase / glutarate-semialdehyde dehydrogenase: C1701_22200.
  (S)-3-Hydroxybutanoyl-CoA <=> Acetoacetyl-CoA. (S)-3-Hydroxybutanoyl-CoA + NADP+ <=> Acetoacetyl-CoA + NADPH + H+ (R01976, EC 1.1.1.157). Catalysed by 3-hydroxybutyryl-CoA dehydrogenase: C1701_00665, C1701_01140, C1701_26620.
  Oxaloacetate <=> Phosphoenolpyruvate. GTP + Oxaloacetate <=> GDP + Phosphoenolpyruvate + CO2 (R00431, EC 4.1.1.32). Catalysed by phosphoenolpyruvate carboxykinase (GTP): C1701_11365.
  Oxaloacetate <=> Phosphoenolpyruvate. ITP + Oxaloacetate <=> IDP + Phosphoenolpyruvate + CO2 (R00726, EC 4.1.1.32). Catalysed by phosphoenolpyruvate carboxykinase (GTP): C1701_11365.
  L-Glutamate <=> L-Glutamine. 2 L-Glutamate + NADP+ <=> L-Glutamine + 2-Oxoglutarate + NADPH + H+ (R00114, EC 1.4.1.13). Catalysed by glutamate synthase (NADPH) large chain: C1701_03890; glutamate synthase (NADPH) small chain: gltD.
  L-Glutamate <=> 2-Oxoglutarate. L-Glutamate + NAD+ + H2O <=> 2-Oxoglutarate + Ammonia + NADH + H+ (R00243, EC 1.4.1.2). Catalysed by glutamate dehydrogenase: C1701_18225.
  2-Oxoglutarate <=> Succinyl-CoA. 2-Oxoglutarate + CoA + NAD+ <=> Succinyl-CoA + CO2 + NADH + H+ (R08549, EC 1.2.1.105). Catalysed by dihydrolipoyl dehydrogenase: lpdA; multifunctional 2-oxoglutarate metabolism enzyme: kgd (C1701_16510).
  L-Glutamate <=> 4-Aminobutanoate. L-Glutamate <=> 4-Aminobutanoate + CO2 (R00261, EC 4.1.1.15). Catalysed by glutamate decarboxylase: C1701_21730.
  4-Aminobutanoate <=> Succinate semialdehyde. 4-Aminobutanoate + 2-Oxoglutarate <=> Succinate semialdehyde + L-Glutamate (R01648, EC 2.6.1.19). Catalysed by 4-aminobutyrate aminotransferase: C1701_22205.
  L-Glutamate <=> L-Glutamyl-tRNA(Glu). tRNA(Glu) + L-Glutamate + ATP <=> L-Glutamyl-tRNA(Glu) + Diphosphate + AMP (R05578, EC 6.1.1.17). Catalysed by glutamyl-tRNA synthetase: C1701_06430.
  (S)-4-Amino-5-oxopentanoate <=> 5-Aminolevulinate. 5-Aminolevulinate <=> (S)-4-Amino-5-oxopentanoate (R02272, EC 5.4.3.8). Catalysed by glutamate-1-semialdehyde 2,1-aminomutase: C1701_12495, hemL (C1701_12840).
  Hydroxymethylbilane <=> Uroporphyrinogen III. Hydroxymethylbilane <=> Uroporphyrinogen III + H2O (R03165, EC 4.2.1.75). Catalysed by uroporphyrinogen-III synthase: C1701_18055; uroporphyrinogen III methyltransferase / synthase: C1701_12815.
  Uroporphyrinogen III <=> Precorrin 2. 2 S-Adenosyl-L-methionine + Uroporphyrinogen III <=> 2 S-Adenosyl-L-homocysteine + Precorrin 2 (R03194, EC 2.1.1.107). Catalysed by uroporphyrin-III C-methyltransferase / precorrin-2 dehydrogenase / sirohydrochlorin ferrochelatase: cobA (C1701_19620); uroporphyrinogen III methyltransferase / synthase: C1701_12815.
  Precorrin 2 <=> Sirohydrochlorin. Precorrin 2 + NAD+ <=> Sirohydrochlorin + NADH + H+ (R03947, EC 1.3.1.76). Catalysed by uroporphyrin-III C-methyltransferase / precorrin-2 dehydrogenase / sirohydrochlorin ferrochelatase: cobA.
  Isocitrate <=> Glyoxylate. Isocitrate <=> Succinate + Glyoxylate (R00479, EC 4.1.3.1). Catalysed by isocitrate/methylisocitrate lyase: C1701_01430.
  3-Phospho-D-glycerate <=> 3-Phosphonooxypyruvate. 3-Phospho-D-glycerate + NAD+ <=> 3-Phosphonooxypyruvate + NADH + H+ (R01513, EC 1.1.1.95). Catalysed by D-3-phosphoglycerate dehydrogenase / 2-oxoglutarate reductase: C1701_02010, C1701_06465, C1701_23195.
  D-Ribose 5-phosphate <=> 5-Phospho-alpha-D-ribose 1-diphosphate. ATP + D-Ribose 5-phosphate <=> AMP + 5-Phospho-alpha-D-ribose 1-diphosphate (R01049, EC 2.7.6.1). Catalysed by ribose-phosphate pyrophosphokinase: C1701_08120.
  Hydrogen sulfide + O-Acetyl-L-serine <=> Acetate + L-Cysteine. O-Acetyl-L-serine + Hydrogen sulfide <=> L-Cysteine + Acetate (R00897, EC 2.5.1.47). Catalysed by cysteine synthase: C1701_20800.
  L-Serine <=> 5,10-Methylenetetrahydromethanopterin. L-Serine + 5,6,7,8-Tetrahydromethanopterin <=> 5,10-Methylenetetrahydromethanopterin + Glycine + H2O (R09099, EC 2.1.2.1). Catalysed by glycine hydroxymethyltransferase: glyA, C1701_17630.
  2-Phospho-D-glycerate <=> 3-Phospho-D-glycerate (R01518, EC 5.4.2.11). Catalysed by 2,3-bisphosphoglycerate-dependent phosphoglycerate mutase: C1701_12680.
  Maleylpyruvate <=> 3-Fumarylpyruvate (R03868, EC 5.2.1.4). Catalysed by maleylpyruvate isomerase: C1701_04150.
  Formate <=> CO2. Formate + NAD+ <=> H+ + CO2 + NADH (R00519, EC 1.17.1.9). Catalysed by formate dehydrogenase major subunit: C1701_19085; formate dehydrogenase iron-sulfur subunit: C1701_19080.
  S-(Hydroxymethyl)glutathione <=> S-Formylglutathione. S-(Hydroxymethyl)glutathione + NAD+ <=> S-Formylglutathione + NADH + H+ (R06983, EC 1.1.1.284). Catalysed by S-(hydroxymethyl)glutathione dehydrogenase / alcohol dehydrogenase: C1701_01310.
  L-2,4-Diaminobutanoate <=> 1,3-Diaminopropane. L-2,4-Diaminobutanoate <=> 1,3-Diaminopropane + CO2 (R07650, EC 4.1.1.86). Catalysed by L-2,4-diaminobutyrate decarboxylase: C1701_23900, C1701_24035.
  Ectoine <=> 5-Hydroxyectoine. Ectoine + 2-Oxoglutarate + Oxygen <=> 5-Hydroxyectoine + Succinate + CO2 (R08050, EC 1.14.11.55). Catalysed by ectoine hydroxylase: thpD (C1701_09155).
  Xanthine <=> Urate. Xanthine + NAD+ + H2O <=> Urate + NADH + H+ (R02103, EC 1.17.1.4). Catalysed by xanthine dehydrogenase YagS FAD-binding subunit: C1701_04385.
  Ammonia <=> L-Glutamine. ATP + L-Glutamate + Ammonia <=> ADP + Orthophosphate + L-Glutamine (R00253, EC 6.3.1.2). Catalysed by glutamine synthetase: glnA (C1701_05720), C1701_05770.
  O-Succinyl-L-homoserine + Hydrogen sulfide <=> L-Homocysteine + Succinate (R01288, EC 2.5.1.48). Catalysed by cystathionine gamma-synthase: C1701_07880, C1701_25105.
  Thiosulfate <=> Sulfite. Thiosulfate + Cyanide ion <=> Sulfite + Thiocyanate (R01931, EC 2.8.1.1). Catalysed by thiosulfate/3-mercaptopyruvate sulfurtransferase: C1701_04960, C1701_12155.
  O-Phospho-L-serine <=> L-Serine. O-Phospho-L-serine + H2O <=> L-Serine + Orthophosphate (R00582, EC 3.1.3.3). Catalysed by phosphoserine phosphatase: serB (C1701_06845).
  Ethanol <=> Acetaldehyde. Ethanol + NAD+ <=> Acetaldehyde + NADH + H+ (R00754, EC 1.1.1.1). Catalysed by S-(hydroxymethyl)glutathione dehydrogenase / alcohol dehydrogenase: C1701_01310; alcohol dehydrogenase, propanol-preferring: C1701_04180.
  alpha-D-Glucose <=> beta-D-Glucose (R01602, EC 5.1.3.3). Catalysed by aldose 1-epimerase: C1701_15375.
  beta-D-Glucose <=> beta-D-Glucose 6-phosphate. ATP + beta-D-Glucose <=> ADP + beta-D-Glucose 6-phosphate (R01600, EC 2.7.1.2). Catalysed by glucokinase: C1701_05460.
  alpha-D-Glucose <=> alpha-D-Glucose 6-phosphate. ATP + alpha-D-Glucose <=> ADP + alpha-D-Glucose 6-phosphate (R01786, EC 2.7.1.2). Catalysed by glucokinase: C1701_05460.
  Benzoyl phosphate <=> Benzoate. Benzoyl phosphate + H2O <=> Benzoate + Orthophosphate (R01421, EC 3.6.1.7). Catalysed by acylphosphatase: C1701_06170.
  Pyridoxamine <=> Pyridoxal. Pyridoxamine + H2O + Oxygen <=> Pyridoxal + Ammonia + Hydrogen peroxide (R01710, EC 1.4.3.5). Catalysed by pyridoxamine 5'-phosphate oxidase: pdxH (C1701_08700).
  Pyridoxine <=> Pyridoxal. Pyridoxine + Oxygen <=> Pyridoxal + Hydrogen peroxide (R01711, EC 1.4.3.5). Catalysed by pyridoxamine 5'-phosphate oxidase: pdxH.
  L-Homoserine <=> O-Phospho-L-homoserine. ATP + L-Homoserine <=> ADP + O-Phospho-L-homoserine (R01771, EC 2.7.1.39). Catalysed by homoserine kinase: C1701_17590.
  L-Homoserine <=> L-Aspartate 4-semialdehyde. L-Homoserine + NAD+ <=> L-Aspartate 4-semialdehyde + NADH + H+ (R01773, EC 1.1.1.3). Catalysed by homoserine dehydrogenase: C1701_17580.
  L-Homoserine <=> L-Aspartate 4-semialdehyde. L-Homoserine + NADP+ <=> L-Aspartate 4-semialdehyde + NADPH + H+ (R01775, EC 1.1.1.3). Catalysed by homoserine dehydrogenase: C1701_17580.
  Pectate <=> 4-(4-Deoxy-alpha-D-gluc-4-enuronosyl)-D-galacturonate. Pectate <=> 4-(4-Deoxy-alpha-D-gluc-4-enuronosyl)-D-galacturonate + Pectate (R02361, EC 4.2.2.2). Catalysed by pectate lyase: C1701_02785, C1701_03140, C1701_16000.
  L-Rhamnose <=> L-Rhamnulose (R02437, EC 5.3.1.14). Catalysed by L-rhamnose isomerase / sugar isomerase: rhaI (C1701_16090).
  L-Rhamnulose <=> L-Rhamnulose 1-phosphate. ATP + L-Rhamnulose <=> ADP + L-Rhamnulose 1-phosphate (R03014, EC 2.7.1.5). Catalysed by rhamnulokinase: C1701_16075.
  N-Succinyl-LL-2,6-diaminoheptanedioate <=> LL-2,6-Diaminoheptanedioate. N-Succinyl-LL-2,6-diaminoheptanedioate + H2O <=> Succinate + LL-2,6-Diaminoheptanedioate (R02734, EC 3.5.1.18). Catalysed by succinyl-diaminopimelate desuccinylase: C1701_07535.
  3-Hydroxy-3-(4-methylpent-3-en-1-yl)glutaryl-CoA <=> 7-Methyl-3-oxo-6-octenoyl-CoA. 3-Hydroxy-3-(4-methylpent-3-en-1-yl)glutaryl-CoA <=> 7-Methyl-3-oxo-6-octenoyl-CoA + Acetate (R08090, EC 4.1.3.4). Catalysed by hydroxymethylglutaryl-CoA lyase: C1701_14495.
  (2E)-5-Methylhexa-2,4-dienoyl-CoA <=> 3-Hydroxy-5-methylhex-4-enoyl-CoA. (2E)-5-Methylhexa-2,4-dienoyl-CoA + H2O <=> 3-Hydroxy-5-methylhex-4-enoyl-CoA (R08093, EC 4.2.1.17). Catalysed by enoyl-CoA hydratase: C1701_00620, C1701_06630.
  2-Aminoethylphosphonate <=> Phosphonoacetaldehyde. 2-Aminoethylphosphonate + Pyruvate <=> Phosphonoacetaldehyde + L-Alanine (R04152, EC 2.6.1.37). Catalysed by 2-aminoethylphosphonate-pyruvate transaminase: C1701_23205.
  O-Phospho-L-serine <=> 3-Phosphonooxypyruvate. O-Phospho-L-serine + 2-Oxoglutarate <=> 3-Phosphonooxypyruvate + L-Glutamate (R04173, EC 2.6.1.52). Catalysed by phosphoserine aminotransferase: C1701_08705.
  2,3,4,5-Tetrahydrodipicolinate <=> N-Succinyl-2-L-amino-6-oxoheptanedioate. Succinyl-CoA + 2,3,4,5-Tetrahydrodipicolinate + H2O <=> CoA + N-Succinyl-2-L-amino-6-oxoheptanedioate (R04365, EC 2.3.1.117). Catalysed by 2,3,4,5-tetrahydropyridine-2,6-dicarboxylate N-succinyltransferase: dapD (C1701_07540).
  N-Succinyl-LL-2,6-diaminoheptanedioate <=> N-Succinyl-2-L-amino-6-oxoheptanedioate. N-Succinyl-LL-2,6-diaminoheptanedioate + 2-Oxoglutarate <=> N-Succinyl-2-L-amino-6-oxoheptanedioate + L-Glutamate (R04475, EC 2.6.1.17). Catalysed by acetylornithine/N-succinyldiaminopimelate aminotransferase: C1701_04055; N-succinyldiaminopimelate aminotransferase: C1701_12530.
  Chloroacetaldehyde <=> Chloroacetic acid. Chloroacetaldehyde + NAD+ + H2O <=> Chloroacetic acid + NADH + H+ (R05286, EC 1.2.1.3). Catalysed by aldehyde dehydrogenase (NAD+): C1701_01315, C1701_14210.
  trans-3-Chloro-2-propene-1-ol <=> trans-3-Chloroallyl aldehyde. trans-3-Chloro-2-propene-1-ol + NAD+ <=> trans-3-Chloroallyl aldehyde + NADH + H+ (R05233, EC 1.1.1.1). Catalysed by S-(hydroxymethyl)glutathione dehydrogenase / alcohol dehydrogenase: C1701_01310; alcohol dehydrogenase, propanol-preferring: C1701_04180.
  trans-3-Chloroallyl aldehyde <=> trans-3-Chloroacrylic acid. trans-3-Chloroallyl aldehyde + H2O <=> trans-3-Chloroacrylic acid + 2 H+ (R05237, EC 1.2.1.3). Catalysed by aldehyde dehydrogenase (NAD+): C1701_01315, C1701_14210.
  cis-3-Chloro-2-propene-1-ol <=> cis-3-Chloroallyl aldehyde. cis-3-Chloro-2-propene-1-ol + NAD+ <=> cis-3-Chloroallyl aldehyde + NADH + H+ (R05234, EC 1.1.1.1). Catalysed by S-(hydroxymethyl)glutathione dehydrogenase / alcohol dehydrogenase: C1701_01310; alcohol dehydrogenase, propanol-preferring: C1701_04180.
  cis-3-Chloroallyl aldehyde <=> cis-3-Chloroacrylic acid. cis-3-Chloroallyl aldehyde + H2O <=> cis-3-Chloroacrylic acid + 2 H+ (R05238, EC 1.2.1.3). Catalysed by aldehyde dehydrogenase (NAD+): C1701_01315, C1701_14210.
  1-Hydroxymethylnaphthalene <=> 1-Naphthaldehyde. 1-Hydroxymethylnaphthalene + NAD+ <=> 1-Naphthaldehyde + NADH + H+ (R06917, EC 1.1.1.1). Catalysed by S-(hydroxymethyl)glutathione dehydrogenase / alcohol dehydrogenase: C1701_01310; alcohol dehydrogenase, propanol-preferring: C1701_04180.
  (2-Naphthyl)methanol <=> 2-Naphthaldehyde. (2-Naphthyl)methanol + NAD+ <=> 2-Naphthaldehyde + NADH + H+ (R06927, EC 1.1.1.1). Catalysed by S-(hydroxymethyl)glutathione dehydrogenase / alcohol dehydrogenase: C1701_01310; alcohol dehydrogenase, propanol-preferring: C1701_04180.
  L-Fuconate <=> 2-Dehydro-3-deoxy-L-fuconate. L-Fuconate <=> 2-Dehydro-3-deoxy-L-fuconate + H2O (R03688, EC 4.2.1.68). Catalysed by L-fuconate dehydratase: C1701_02320.

Modules complete in this genome
  Ectoine biosynthesis, aspartate => ectoine (M00033)
  Pentose phosphate pathway, non-oxidative phase, fructose-6P => ribose-5P (M00007)
  Entner-Doudoroff pathway, glucose-6P => glyceraldehyde-3P + pyruvate (M00008)
  Methylcitrate cycle (M00982)

Related pathways
  Glycolysis / Gluconeogenesis; Citrate cycle (TCA cycle); Pentose phosphate pathway; Fructose and mannose metabolism; Ascorbate and aldarate metabolism; Purine metabolism; Glycine, serine and threonine metabolism; Lysine biosynthesis; Lysine degradation; Tyrosine metabolism; Phenylalanine metabolism; Chlorocyclohexane and chlorobenzene degradation; Benzoate degradation; Fluorobenzoate degradation; Phosphonate and phosphinate metabolism; Inositol phosphate metabolism; Pyruvate metabolism; Toluene degradation; Chloroalkane and chloroalkene degradation; Naphthalene degradation; Aminobenzoate degradation; Glyoxylate and dicarboxylate metabolism; Styrene degradation; Methane metabolism; Carbon fixation by Calvin cycle; Other carbon fixation pathways; Vitamin B6 metabolism; Nicotinate and nicotinamide metabolism; Pinene, camphor and geraniol degradation; Nitrogen metabolism; Sulfur metabolism
